eco_Lim_v7 (matthewmoore1/Limonene-Project): Reactions with no subsystem
Organism: Escherichia coli str. K-12 substr. MG1655
11 reactions and 16 genes.

1. E. coli biomass objective function (iJO1366) - core - with 53.95 GAM estimate (Ec_biomass_iJO1366_core_53p95M)
   0.000223 10-Formyltetrahydrofolate [cytoplasm] + 2.6e-05 [2Fe-2S] iron-sulfur cluster [cytoplasm] + 0.000223 2-Octaprenyl-6-hydroxyphenol [cytoplasm] + 0.00026 [4Fe-4S] iron-sulfur cluster [cytoplasm] + 0.513689 L-Alanine [cytoplasm] + 0.000223 S-Adenosyl-L-methionine [cytoplasm] + 0.295792 L-Arginine [cytoplasm] + 0.241055 L-Asparagine [cytoplasm] + 0.241055 L-Aspartate [cytoplasm] + 54.1248 ATP [cytoplasm] + 0.000122 bis-molybdopterin guanine dinucleotide [cytoplasm] + 2e-06 Biotin [cytoplasm] + 0.005205 Calcium [cytoplasm] + 0.005205 Chloride [cytoplasm] + 0.000576 CoA [cytoplasm] + 2.5e-05 Co2+ [cytoplasm] + 0.133508 CTP [cytoplasm] + 0.000709 Cu2+ [cytoplasm] + 0.09158 L-Cysteine [cytoplasm] + 0.026166 dATP [cytoplasm] + 0.027017 dCTP [cytoplasm] + 0.027017 dGTP [cytoplasm] + 0.026166 dTTP [cytoplasm] + 0.000223 FAD [cytoplasm] + 0.006715 Fe2+ [cytoplasm] + 0.007808 Fe3+ [cytoplasm] + 0.26316 L-Glutamine [cytoplasm] + 0.26316 L-Glutamate [cytoplasm] + 0.612638 Glycine [cytoplasm] + 0.215096 GTP [cytoplasm] + 48.6015 H2O [cytoplasm] + 0.094738 L-Histidine [cytoplasm] + 0.290529 L-Isoleucine [cytoplasm] + 0.195193 potassium [cytoplasm] + 0.019456 KDO(2)-lipid IV(A) [extracellular] + 0.450531 L-Leucine [cytoplasm] + 0.343161 L-Lysine [cytoplasm] + 0.153686 L-Methionine [cytoplasm] + 0.008675 magnesium [cytoplasm] + 0.000223 5,10-Methylenetetrahydrofolate [cytoplasm] + 0.000691 Mn2+ [cytoplasm] + 7e-06 Molybdate [cytoplasm] + 0.013894 two disacharide linked murein units, pentapeptide crosslinked tetrapeptide (A2pm->D-ala) (middle of chain) [periplasm] + 0.001831 NAD+ [cytoplasm] + 0.000447 NADP+ [cytoplasm] + 0.013013 Ammonium [cytoplasm] + 0.000323 nickel [cytoplasm] + 0.017868 phosphatidylethanolamine (dihexadecanoyl, n-C16:0) [cytoplasm] + 0.045946 phosphatidylethanolamine (dihexadecanoyl, n-C16:0) [periplasm] + 0.054154 phosphatidylethanolamine (dihexadec-9enoyl, n-C16:1) [cytoplasm] + 0.02106 phosphatidylethanolamine (dihexadec-9enoyl, n-C16:1) [periplasm] + 0.185265 L-Phenylalanine [cytoplasm] + 0.000223 Protoheme [cytoplasm] + 0.221055 L-Proline [cytoplasm] + 0.000223 Pyridoxal 5'-phosphate [cytoplasm] + 0.000223 Riboflavin [cytoplasm] + 0.215792 L-Serine [cytoplasm] + 0.000223 Siroheme [cytoplasm] + 0.004338 Sulfate [cytoplasm] + 0.000223 5,6,7,8-Tetrahydrofolate [cytoplasm] + 0.000223 Thiamine diphosphate [cytoplasm] + 0.253687 L-Threonine [cytoplasm] + 0.056843 L-Tryptophan [cytoplasm] + 0.137896 L-Tyrosine [cytoplasm] + 5.5e-05 Undecaprenyl diphosphate [cytoplasm] + 0.144104 UTP [cytoplasm] + 0.423162 L-Valine [cytoplasm] + 0.000341 Zinc [cytoplasm] => 53.95 ADP [cytoplasm] + 53.95 H+ [cytoplasm] + 53.9457 Phosphate [cytoplasm] + 0.773903 Diphosphate [cytoplasm]

2. DsbC:glutathione thiotransferase (DSBCGT)
   protein disulfide isomerase II (oxidized) + 2 Reduced glutathione => protein disulfide isomerase II (reduced) + Oxidized glutathione  (periplasm)
   Genes: dsbC [b2893]

3. DsbD reductase (DSBDR)
   fused thiol:disulfide interchange protein (oxidized) + Reduced thioredoxin => fused thiol:disulfide interchange protein (reduced) + Oxidized thioredoxin  (cytoplasm)
   Genes: (dsbD [b4136] and trxC [b2582]) or (dsbD [b4136] and trxA [b3781])

4. DsbG:glutathione thiotransferase (DSBGGT)
   periplasmic disulfide isomerase/thiol-disulphide oxidase (oxidized) + 2 Reduced glutathione => periplasmic disulfide isomerase/thiol-disulphide oxidase (reduced) + Oxidized glutathione  (periplasm)
   Genes: dsbG [b0604]

5. glutaredoxin reductase (GRXR), EC 1.8.4.2
   glutaredoxin (oxidized) + 2 Reduced glutathione => glutaredoxin (reduced) + Oxidized glutathione  (cytoplasm)
   Genes: grxB [b1064] or grxC [b3610] or grxD [b1654] or grxA [b0849]

6. L-Lactate dehydrogenase (ubiquinone) (L__LACD2)
   L-Lactate + Ubiquinone-8 => Pyruvate + Ubiquinol-8  (cytoplasm)
   Genes: lldD [b3605] or (ykgE [b0306] and ykgF [b0307] and ykgG [b0308])

7. L-Lactate dehydrogenase (menaquinone) (L__LACD3)
   L-Lactate + Menaquinone 8 => Menaquinol 8 + Pyruvate  (cytoplasm)
   Genes: lldD [b3605] or (ykgE [b0306] and ykgF [b0307] and ykgG [b0308])

8. E. coli biomass objective function (iJO1366) - WT - with 53.95 GAM estimate (Ec_biomass_iJO1366_WT_53p95M)
   0.000223 10-Formyltetrahydrofolate [cytoplasm] + 0.000223 2-Demethylmenaquinol 8 [cytoplasm] + 2.5e-05 [2Fe-2S] iron-sulfur cluster [cytoplasm] + 0.000248 [4Fe-4S] iron-sulfur cluster [cytoplasm] + 0.000223 5-Methyltetrahydrofolate [cytoplasm] + 0.000279 Acetyl-CoA [cytoplasm] + 0.000223 Adenosylcobalamin [cytoplasm] + 0.499149 L-Alanine [cytoplasm] + 0.000223 S-Adenosyl-L-methionine [cytoplasm] + 0.28742 L-Arginine [cytoplasm] + 0.234232 L-Asparagine [cytoplasm] + 0.234232 L-Aspartate [cytoplasm] + 54.12 ATP [cytoplasm] + 0.000116 bis-molybdopterin guanine dinucleotide [cytoplasm] + 2e-06 Biotin [cytoplasm] + 0.004952 Calcium [cytoplasm] + 0.000223 chorismate [cytoplasm] + 0.004952 Chloride [cytoplasm] + 0.002944 cardiolipin (tetrahexadecanoyl, n-C16:0) [periplasm] + 0.00229 cardiolipin (tetrahexadec-9-enoyl, n-C16:1) [periplasm] + 0.00118 cardiolipin (tetraoctadec-11-enoyl, n-C18:1) [periplasm] + 0.000168 CoA [cytoplasm] + 2.4e-05 Co2+ [cytoplasm] + 0.008151 core oligosaccharide lipid A [extracellular] + 0.129799 CTP [cytoplasm] + 0.000674 Cu2+ [cytoplasm] + 0.088988 L-Cysteine [cytoplasm] + 0.024805 dATP [cytoplasm] + 0.025612 dCTP [cytoplasm] + 0.025612 dGTP [cytoplasm] + 0.024805 dTTP [cytoplasm] + 0.000223 Enterochelin [cytoplasm] + 0.000223 FAD [cytoplasm] + 0.006388 Fe2+ [cytoplasm] + 0.007428 Fe3+ [cytoplasm] + 0.255712 L-Glutamine [cytoplasm] + 0.255712 L-Glutamate [cytoplasm] + 0.595297 Glycine [cytoplasm] + 0.154187 Glycogen [cytoplasm] + 0.000223 Reduced glutathione [cytoplasm] + 0.209121 GTP [cytoplasm] + 48.7529 H2O [cytoplasm] + 0.000223 Heme O [cytoplasm] + 0.092056 L-Histidine [cytoplasm] + 0.282306 L-Isoleucine [cytoplasm] + 0.18569 potassium [cytoplasm] + 0.437778 L-Leucine [cytoplasm] + 3e-06 lipoate (protein bound) [cytoplasm] + 0.333448 L-Lysine [cytoplasm] + 3.1e-05 Malonyl-CoA [cytoplasm] + 0.149336 L-Methionine [cytoplasm] + 0.008253 magnesium [cytoplasm] + 0.000223 5,10-Methylenetetrahydrofolate [cytoplasm] + 0.000658 Mn2+ [cytoplasm] + 7e-06 Molybdate [cytoplasm] + 7e-06 molybdopterin cytosine dinucleotide [cytoplasm] + 7e-06 molybdopterin guanine dinucleotide [cytoplasm] + 0.000223 Menaquinol 8 [cytoplasm] + 0.001345 two linked disacharide tripeptide murein units (uncrosslinked, middle of chain) [periplasm] + 0.000605 two disacharide linked murein units, tripeptide crosslinked tetrapeptide (A2pm->D-ala) (middle of chain) [periplasm] + 0.005381 two linked disacharide tetrapeptide murein units (uncrosslinked, middle of chain) [periplasm] + 0.005448 two disacharide linked murein units, tetrapeptide corsslinked tetrapeptide (A2pm->D-ala) (middle of chain) [periplasm] + 0.000673 three disacharide linked murein units (tetrapeptide crosslinked tetrapeptide (A2pm->D-ala) & tetrapeptide corsslinked tetrapeptide (A2pm->D-ala)) (middle of chain) [periplasm] + 0.001787 NAD+ [cytoplasm] + 4.5e-05 NADH [cytoplasm] + 0.000112 NADP+ [cytoplasm] + 0.000335 NADPH [cytoplasm] + 0.012379 Ammonium [cytoplasm] + 0.000307 nickel [cytoplasm] + 0.012366 phosphatidylethanolamine (dihexadecanoyl, n-C16:0) [cytoplasm] + 0.031798 phosphatidylethanolamine (dihexadecanoyl, n-C16:0) [periplasm] + 0.009618 phosphatidylethanolamine (dihexadec-9enoyl, n-C16:1) [cytoplasm] + 0.024732 phosphatidylethanolamine (dihexadec-9enoyl, n-C16:1) [periplasm] + 0.004957 phosphatidylethanolamine (dioctadec-11-enoyl, n-C18:1) [cytoplasm] + 0.012747 phosphatidylethanolamine (dioctadec-11-enoyl, n-C18:1) [periplasm] + 0.005707 Phosphatidylglycerol (dihexadecanoyl, n-C16:0) [cytoplasm] + 0.004892 Phosphatidylglycerol (dihexadecanoyl, n-C16:0) [periplasm] + 0.004439 Phosphatidylglycerol (dihexadec-9-enoyl, n-C16:1) [cytoplasm] + 0.003805 Phosphatidylglycerol (dihexadec-9-enoyl, n-C16:1) [periplasm] + 0.002288 Phosphatidylglycerol (dioctadec-11-enoyl, n-C18:1) [cytoplasm] + 0.001961 Phosphatidylglycerol (dioctadec-11-enoyl, n-C18:1) [periplasm] + 0.180021 L-Phenylalanine [cytoplasm] + 0.000223 Protoheme [cytoplasm] + 0.214798 L-Proline [cytoplasm] + 0.03327 Putrescine [cytoplasm] + 0.000223 Pyridoxal 5'-phosphate [cytoplasm] + 0.000223 Ubiquinol-8 [cytoplasm] + 0.000223 Riboflavin [cytoplasm] + 0.209684 L-Serine [cytoplasm] + 0.000223 Siroheme [cytoplasm] + 0.004126 Sulfate [cytoplasm] + 0.006744 Spermidine [cytoplasm] + 9.8e-05 Succinyl-CoA [cytoplasm] + 0.000223 5,6,7,8-Tetrahydrofolate [cytoplasm] + 0.000223 Thiamine diphosphate [cytoplasm] + 0.246506 L-Threonine [cytoplasm] + 0.055234 L-Tryptophan [cytoplasm] + 0.133993 L-Tyrosine [cytoplasm] + 5.5e-05 Undecaprenyl diphosphate [cytoplasm] + 0.140101 UTP [cytoplasm] + 0.411184 L-Valine [cytoplasm] + 0.000324 Zinc [cytoplasm] => 53.95 ADP [cytoplasm] + 53.95 H+ [cytoplasm] + 53.9459 Phosphate [cytoplasm] + 0.749831 Diphosphate [cytoplasm]

9. Phosphonate hydrogenase (periplasm) (PPTHpp)
   H2O + Phosphonate => H2 + Phosphate  (periplasm)
   Genes: phoA [b0383]

10. superoxide dismutase (SPODMpp), EC 1.15.1.1
   2 H+ + 2 Superoxide anion => Hydrogen peroxide + O2  (periplasm)
   Genes: sodC [b1646] Closed in the default model.

11. Limonene synthase (LIMS)
   Geranyl diphosphate => Limonene + Diphosphate  (cytoplasm)
   Genes: lim1

Genes: dsbC, dsbD, trxC, trxA, dsbG, grxB, grxC, grxD, grxA, lldD, ykgE, ykgF, ykgG, phoA, sodC, lim1